A KEGG organism pathway
Organism: Lysinibacillus sp. OF-1 (Prokaryotes > Bacteria > Bacilli > Lysinibacillus)
Genes are placed on KEGG's reference pathway by orthology. The organism may not use every step.
Only part of this genome's gene assignments is listed here.

Reactions
  Glutathione => Glutathione disulfide. Hydrogen peroxide + 2 Glutathione <=> Glutathione disulfide + 2 H2O (R00274, EC 1.11.1.9). Catalysed by glutathione peroxidase: NV349_00950.
  NADP+ => NADPH. Isocitrate + NADP+ <=> 2-Oxoglutarate + CO2 + NADPH + H+ (R00267, EC 1.1.1.42). Catalysed by isocitrate dehydrogenase: icd (NV349_16925).
  NADP+ => NADPH. 6-Phospho-D-gluconate + NADP+ <=> D-Ribulose 5-phosphate + CO2 + NADPH + H+ (R01528, EC 1.1.1.44). Catalysed by 6-phosphogluconate dehydrogenase: gnd (NV349_22865).

Name of this pathway: Glutathione metabolism - Lysinibacillus sp. OF-1
KEGG pathway lyo00480
Class: Metabolism > Metabolism of other amino acids
